Cardiolipin Biosynthesis CL(13:0/17:0/i-21:0/23:0) (SMP0195426)

Organism: Homo sapiens
Category: Metabolite Pathway / Metabolic

Description:
Cardiolipin (CL) is an important component of the inner mitochondrial membrane where it constitutes about 20% of the total lipid composition. It is essential for the optimal function of numerous enzymes that are involved in mitochondrial energy metabolism (Wikipedia). Cardiolipin biosynthesis occurs mainly in the mitochondria, but there also exists an alternative synthesis route for CDP-diacylglycerol that takes place in the endoplasmic reticulum. This second route may supplement this pathway. All membrane-localized enzymes are coloured dark green in the image. First, dihydroxyacetone phosphate (or glycerone phosphate) from glycolysis is used by the cytosolic enzyme glycerol-3-phosphate dehydrogenase [NAD(+)] to synthesize sn-glycerol 3-phosphate. Second, the mitochondrial outer membrane enzyme glycerol-3-phosphate acyltransferase esterifies an acyl-group to the sn-1 position of sn-glycerol 3-phosphate to form 1-acyl-sn-glycerol 3-phosphate (lysophosphatidic acid or LPA). Third, the enzyme 1-acyl-sn-glycerol-3-phosphate acyltransferase converts LPA into phosphatidic acid (PA or 1,2-diacyl-sn-glycerol 3-phosphate) by esterifying an acyl-group to the sn-2 position of the glycerol backbone. PA is then transferred to the inner mitochondrial membrane to continue cardiolipin synthesis. Fourth, magnesium-dependent phosphatidate cytidylyltransferase catalyzes the conversion of PA into CDP-diacylglycerol. Fifth, CDP-diacylglycerol--glycerol-3-phosphate 3-phosphatidyltransferase synthesizes phosphatidylglycerophosphate (PGP). Sixth, phosphatidylglycerophosphatase and protein-tyrosine phosphatase dephosphorylates PGP to form phosphatidylglycerol (PG). Last, cardiolipin synthase catalyzes the synthesis of cardiolipin by transferring a phosphatidyl group from a second CDP-diacylglycerol to PG. It requires a divalent metal cation cofactor.

References:
PMID 16678169, PMID 21173190, PMID 22409430, PMID 16460752, PMID 24549054, PMID 7772607, PMID 14702039, PMID 17974005